Cardiolipin Biosynthesis CL(i-13:0/i-20:0/i-15:0/a-25:0) (SMP0059671, PW060610)

Organism: Homo sapiens
Category: Disease

Description:
Cardiolipin (CL) is an important component of the inner mitochondrial membrane where it constitutes about 20% of the total lipid composition. It is essential for the optimal function of numerous enzymes that are involved in mitochondrial energy metabolism. (Wikipedia) Cardiolipin biosynthesis occurs mainly in the mitochondria, but there also exists an alternative synthesis route for CDP-diacylglycerol that takes place in the endoplasmic reticulum. This second route may supplement this pathway. All membrane-localized enzymes are coloured dark green in the image. First, dihydroxyacetone phosphate (or glycerone phosphate) from glycolysis is used by the cytosolic enzyme glycerol-3-phosphate dehydrogenase [NAD(+)] to synthesize sn-glycerol 3-phosphate. Second, the mitochondrial outer membrane enzyme glycerol-3-phosphate acyltransferase esterifies an acyl-group to the sn-1 position of sn-glycerol 3-phosphate to form 1-acyl-sn-glycerol 3-phosphate (lysophosphatidic acid or LPA). Third, the enzyme 1-acyl-sn-glycerol-3-phosphate acyltransferase converts LPA into phosphatidic acid (PA or 1,2-diacyl-sn-glycerol 3-phosphate) by esterifying an acyl-group to the sn-2 position of the glycerol backbone. PA is then transferred to the inner mitochondrial membrane to continue cardiolipin synthesis. Fourth, magnesium-dependent phosphatidate cytidylyltransferase catalyzes the conversion of PA into CDP-diacylglycerol. Fifth, CDP-diacylglycerol--glycerol-3-phosphate 3-phosphatidyltransferase synthesizes phosphatidylglycerophosphate (PGP). Sixth, phosphatidylglycerophosphatase and protein-tyrosine phosphatase dephosphorylates PGP to form phosphatidylglycerol (PG). Last, cardiolipin synthase catalyzes the synthesis of cardiolipin by transferring a phosphatidyl group from a second CDP-diacylglycerol to PG. It requires a divalent metal cation cofactor. Newly synthesized cardiolipins undergo remodeling, a process carried out by the enzyme tafazzin. A mutated tafazzin gene disrupts this post-synthetic remodeling and causes Barth syndrome (BTHS), an X-linked human disease (PMID: 16973164). BTHS patients seem to lack acyl specificity and consequently, many potential cardiolipin species can exist (PMID: 16226238).

Steps:
1. NADH + Dihydroxyacetone phosphate + Hydrogen Ion => NAD + Glycerol 3-phosphate; catalysed by Glycerol-3-phosphate dehydrogenase [NAD(+)], cytoplasmic (GPD1)
2. Isotridecanoyl-CoA + Glycerol 3-phosphate => Coenzyme A + LPA(i-13:0/0:0); catalysed by Glycerol-3-phosphate acyltransferase 1, mitochondrial (GPAM)
3. LPA(i-13:0/0:0) + Isoeicosanoyl-CoA => Coenzyme A + PA(i-13:0/i-20:0); catalysed by 1-acyl-sn-glycerol-3-phosphate acyltransferase epsilon (AGPAT5)
4. Cytidine triphosphate + PA(i-13:0/i-20:0) => CDP-DG(i-13:0/i-20:0) + Pyrophosphate; catalysed by Phosphatidate cytidylyltransferase 2 (CDS2); EC 2.7.7.41
5. CDP-DG(i-13:0/i-20:0) + Glycerol 3-phosphate => Cytidine monophosphate + PGP(i-13:0/i-20:0); catalysed by CDP-diacylglycerol--glycerol-3-phosphate 3-phosphatidyltransferase, mitochondrial (PGS1); EC 2.7.8.5
6. Water + PGP(i-13:0/i-20:0) => PG(i-13:0/i-20:0) + Phosphate; catalysed by Phosphatidylglycerophosphatase and protein-tyrosine phosphatase 1 (PTPMT1)
7. PG(i-13:0/i-20:0) + CDP-DG(i-15:0/a-25:0) => Cytidine monophosphate + CL(i-13:0/i-20:0/i-15:0/a-25:0); catalysed by Cardiolipin synthase (CRLS1)

Linked pathways:
Glycolysis via Dihydroxyacetone phosphate

Proteins:
Phosphatidate cytidylyltransferase 2 (CDS2, O95674); Cardiolipin synthase (CRLS1, Q9UJA2); CDP-diacylglycerol--glycerol-3-phosphate 3-phosphatidyltransferase, mitochondrial (PGS1, Q32NB8); Glycerol-3-phosphate acyltransferase 1, mitochondrial (GPAM, Q9HCL2); Glycerol-3-phosphate dehydrogenase [NAD(+)], cytoplasmic (GPD1, P21695); Phosphatidylglycerophosphatase and protein-tyrosine phosphatase 1 (PTPMT1, Q8WUK0); 1-acyl-sn-glycerol-3-phosphate acyltransferase epsilon (AGPAT5, Q9NUQ2)

Metabolites:
CDP-DG(i-13:0/i-20:0); CDP-DG(i-15:0/a-25:0); CL(i-13:0/i-20:0/i-15:0/a-25:0); Coenzyme A; Cytidine monophosphate; Cytidine triphosphate; Dihydroxyacetone phosphate; Glycerol 3-phosphate; Hydrogen Ion; Isoeicosanoyl-CoA; Isotridecanoyl-CoA; LPA(i-13:0/0:0); NAD; NADH; PA(i-13:0/i-20:0); PG(i-13:0/i-20:0); PGP(i-13:0/i-20:0); Phosphate; Pyrophosphate; Water

References:
PMID 16678169, PMID 21173190, PMID 22409430, PMID 18238778, PMID 16460752, PMID 24549054, PMID 7772607, PMID 14702039, PMID 17974005